One subsystem of Path2Models BMID000000141989, a genome-scale metabolic model of Methanosarcina acetivorans (strain ATCC 35395 / DSM 2834 / JCM 12185 / C2A): 20 reactions and 23 genes.
The model assigns no subsystems; reactions are grouped by the KEGG pathway of their KEGG reaction, so a group may be only a fragment of its pathway. Arrows are two-way because the pipeline did not curate directions.

1. isocitrate hydro-lyase (cis-aconitate-forming), EC 4.2.1.3
   H2O + cis-aconitate(3-) <-> isocitrate(3-)  (intracellular)
   Genes: acnA
   KEGG R01900

2. citrate hydro-lyase (cis-aconitate-forming), EC 4.2.1.3, 4.2.1.4
   H2O + cis-aconitate(3-) <-> citrate  (intracellular)
   Genes: acnA or MetaCyc_GI2O_253_MONOMER
   KEGG R01325

3. acetyl-CoA:oxaloacetate C-acetyltransferase (thioester-hydrolysing), EC 2.3.3.1, 2.3.3.3, 4.1.3.7
   H2O + acetyl-CoA(4-) + oxaloacetate <-> H(+) + CoA + citrate  (intracellular)
   Genes: MA_RS01330 or MetaCyc_GI2O_252_MONOMER
   KEGG R00351

4. Acetyl-CoA:acetyl-CoA C-acetyltransferase, EC 2.3.1.16, 2.3.1.9
   CoA + acetoacetyl-CoA(4-) <-> 2 acetyl-CoA(4-)  (intracellular)
   Genes: MA_RS21100
   KEGG R00238

5. L-Glutamate:ammonia ligase (ADP-forming), EC 6.3.1.2
   H(+) + L-glutamine zwitterion + ADP + phosphate <-> NH4(+) + ATP + L-glutamate  (intracellular)
   Genes: glnA or MetaCyc_GI2O_3424_MONOMER or MetaCyc_GI2O_4270_MONOMER
   KEGG R00253

6. glycine synthase, EC 1.4.4.2, 1.8.1.4, 2.1.2.10
   glycine + (6S)-5,6,7,8-tetrahydrofolate + NAD(+) <-> NADH(2-) + CO(2) + NH4(+) + (6R)-5,10-methylenetetrahydrofolate  (intracellular)
   Genes: MetaCyc_GI2O_1669_MONOMER
   KEGG R01221

7. 5,10-Methylenetetrahydrofolate:glycine hydroxymethyltransferase, EC 2.1.2.1
   (6R)-5,10-methylenetetrahydrofolate + H2O + glycine <-> L-serine + (6S)-5,6,7,8-tetrahydrofolate  (intracellular)
   Genes: glyA or MetaCyc_GI2O_3564_MONOMER
   KEGG R00945

8. L-Serine:glyoxylate aminotransferase, EC 2.6.1.45
   L-serine + glyoxylate <-> glycine + 3-hydroxypyruvate  (intracellular)
   Genes: glyA
   KEGG R00588

9. D-Glycerate:NAD+ 2-oxidoreductase, EC 1.1.1.26, 1.1.1.29, 1.1.1.79, 1.1.1.81
   H(+) + NADH(2-) + 3-hydroxypyruvate <-> D-glycerate + NAD(+)  (intracellular)
   Genes: MetaCyc_GI2O_1347_MONOMER
   KEGG R01388

10. (S)-malate:NAD+ oxidoreductase, EC 1.1.1.299, 1.1.1.37, 1.1.1.38
   H(+) + NADH(2-) + oxaloacetate <-> NAD(+) + (S)-malate  (intracellular)
   Genes: mdh or MetaCyc_GI2O_831_MONOMER
   KEGG R00342

11. Glycolate:NAD+ oxidoreductase, EC 1.1.1.26, 1.1.1.29, 1.1.1.79
   H(+) + NADH(2-) + glyoxylate <-> glycolate + NAD(+)  (intracellular)
   Genes: MA_RS24165
   KEGG R00717

12. Glycolate:oxygen 2-oxidoreductase, EC 1.1.3.-, 1.1.3.15
   hydrogen peroxide + glyoxylate <-> glycolate + dioxygen  (intracellular)
   Genes: MA_RS24165
   KEGG R00475

13. 2-Phosphoglycolate phosphohydrolase, EC 3.1.3.18
   H2O + 2-phosphonatoglycolate(3-) <-> glycolate + phosphate  (intracellular)
   Genes: MA_RS15550 or MetaCyc_GI2O_1376_MONOMER or MetaCyc_GI2O_3587_MONOMER
   KEGG R01334

14. glycolate:NADP+ oxidoreductase, EC 1.1.1.26, 1.1.1.79
   H(+) + NADPH + glyoxylate <-> glycolate + NADP(+)  (intracellular)
   Genes: MA_RS24165
   KEGG R00465

15. glycolate:acceptor 2-oxidoreductase, EC 1.1.99.14
   AH2 + glyoxylate <-> glycolate + an oxidized electron acceptor  (intracellular)
   Genes: MA_RS24165
   KEGG R00476

16. D-Ribulose 1,5-bisphosphate oxygenase, EC 4.1.1.-, 4.1.1.39
   2 H(+) + 3-phospho-D-glycerate + 2-phosphonatoglycolate(3-) <-> D-ribulose 1,5-bisphosphate(4-) + dioxygen  (intracellular)
   Genes: rbcL or MA_RS08165
   KEGG R03140

17. hydrogen-peroxide:hydrogen-peroxide oxidoreductase, EC 1.11.1.21, 1.11.1.6
   2 H2O + dioxygen <-> 2 hydrogen peroxide  (intracellular)
   Genes: MetaCyc_GI2O_983_MONOMER
   KEGG R00009

18. 10-Formyltetrahydrofolate amidohydrolase, EC 3.5.1.10
   H2O + 10-formyltetrahydrofolate(2-) <-> H(+) + formate + (6S)-5,6,7,8-tetrahydrofolate  (intracellular)
   Genes: MetaCyc_GI2O_3566_MONOMER
   KEGG R00944

19. N-Formyl-L-kynurenine amidohydrolase, EC 3.5.1.9
   H(+) + L-kynurenine zwitterion + formate <-> N-formyl-L-kynurenine zwitterion + H2O  (intracellular)
   Genes: MA_RS19525
   KEGG R01959

20. (3R)-3-Hydroxybutanoyl-CoA hydro-lyase, EC 1.1.1.36, 4.2.1.55
   H2O + crotonoyl-CoA(4-) <-> (R)-3-hydroxybutanoyl-CoA(4-)  (intracellular)
   KEGG R03027

Subsystem: Glyoxylate and dicarboxylate metabolism